Purine metabolism - Chlamydia trachomatis L2b/Ams2
KEGG pathway ctla00230
Organism: Chlamydia trachomatis L2b/Ams2 (Prokaryotes > Bacteria > Chlamydiota > Chlamydia)
Derived from the reference map by orthology, which does not show that the pathway is active here.
Class: Metabolism > Nucleotide metabolism

Deoxyribonucleotide biosynthesis, ADP/GDP/CDP/UDP => dATP/dGTP/dCTP/dUTP (module M00053, complete in this genome):
(1) ADP => dADP. dADP + Thioredoxin disulfide + H2O <=> Thioredoxin + ADP (R02017, EC 1.17.4.1). Catalysed by ribonucleoside-diphosphate reductase alpha chain: L2BAMS2_00880; ribonucleoside-diphosphate reductase beta chain: L2BAMS2_00881.
(2) dADP <=> dATP. ATP + dADP <=> ADP + dATP (R01137, EC 2.7.4.6). Catalysed by nucleoside-diphosphate kinase: L2BAMS2_00525.
(3) New starting compound: GDP => dGDP. dGDP + Thioredoxin disulfide + H2O <=> GDP + Thioredoxin (R02019, EC 1.17.4.1). Catalysed by ribonucleoside-diphosphate reductase alpha chain: L2BAMS2_00880; ribonucleoside-diphosphate reductase beta chain: L2BAMS2_00881.
(4) dGDP <=> dGTP. ATP + dGDP <=> ADP + dGTP (R01857, EC 2.7.4.6). Catalysed by nucleoside-diphosphate kinase: L2BAMS2_00525.
(5) New starting compound: CDP => dCDP. dCDP + Thioredoxin disulfide + H2O <=> Thioredoxin + CDP (R02024, EC 1.17.4.1). Catalysed by ribonucleoside-diphosphate reductase alpha chain: L2BAMS2_00880; ribonucleoside-diphosphate reductase beta chain: L2BAMS2_00881.
(6) dCDP => dCTP. ATP + dCDP <=> ADP + dCTP (R02326, EC 2.7.4.6). Catalysed by nucleoside-diphosphate kinase: L2BAMS2_00525.
(7) New starting compound: UDP => dUDP. dUDP + Thioredoxin disulfide + H2O <=> Thioredoxin + UDP (R02018, EC 1.17.4.1). Catalysed by ribonucleoside-diphosphate reductase alpha chain: L2BAMS2_00880; ribonucleoside-diphosphate reductase beta chain: L2BAMS2_00881.
(8) dUDP => dUTP. ATP + dUDP <=> ADP + dUTP (R02331, EC 2.7.4.6). Catalysed by nucleoside-diphosphate kinase: L2BAMS2_00525.

Adenine ribonucleotide degradation, AMP => Urate (module M00958, partly present):
(1) AMP => IMP. Reaction R00181. No gene is listed for this step.
(2) IMP => Inosine. IMP + H2O <=> Inosine + Orthophosphate (R01126, EC 3.1.3.5). Catalysed by 5'/3'-nucleotidase: L2BAMS2_00221.
(3) From the substrate of step 1: AMP => Adenosine. AMP + H2O <=> Adenosine + Orthophosphate (R00183, EC 3.1.3.5). Catalysed by 5'/3'-nucleotidase: L2BAMS2_00221.
(4) Adenosine => Inosine. Adenosine + H2O <=> Inosine + Ammonia (R01560, EC 3.5.4.4). Catalysed by purine-nucleoside/S-methyl-5'-thioadenosine phosphorylase / adenosine deaminase: L2BAMS2_00058.
(5) Inosine <=> Hypoxanthine. Inosine + Orthophosphate <=> Hypoxanthine + alpha-D-Ribose 1-phosphate (R01863, EC 2.4.2.1). Catalysed by purine-nucleoside/S-methyl-5'-thioadenosine phosphorylase / adenosine deaminase: L2BAMS2_00058.
(6) Hypoxanthine => Xanthine. Reaction R01768 or R01769. No gene is listed for this step.
(7) Xanthine => Urate. Reaction R02103 or R02107. No gene is listed for this step.

Adenine ribonucleotide biosynthesis, IMP => ADP,ATP (module M00049, partly present):
(1) IMP => N6-(1,2-Dicarboxyethyl)-AMP. Reaction R01135. No gene is listed for this step.
(2) N6-(1,2-Dicarboxyethyl)-AMP => AMP. Reaction R01083. No gene is listed for this step.
(3) AMP <=> ADP. ATP + AMP <=> 2 ADP (R00127, EC 2.7.4.3). Catalysed by adenylate kinase: L2BAMS2_00130.
(4) ADP <=> ATP. ATP + NDP <=> ADP + Nucleoside triphosphate (R00331, EC 2.7.4.6). Catalysed by nucleoside-diphosphate kinase: L2BAMS2_00525.

Guanine ribonucleotide biosynthesis, IMP => GDP,GTP (module M00050, partly present):
(1) IMP => Xanthosine 5'-phosphate. Reaction R01130. No gene is listed for this step.
(2) Xanthosine 5'-phosphate => GMP. Reaction R01230 or R01231. No gene is listed for this step.
(3) GMP <=> GDP. ATP + GMP <=> ADP + GDP (R00332, EC 2.7.4.8). Catalysed by guanylate kinase: L2BAMS2_00032.
(4) GDP <=> GTP. ATP + GDP <=> ADP + GTP (R00330, EC 2.7.4.6). Catalysed by nucleoside-diphosphate kinase: L2BAMS2_00525.

Guanine ribonucleotide degradation, GMP => Urate (module M00959, partly present):
(1) GMP => Guanosine. GMP + H2O <=> Guanosine + Orthophosphate (R01227, EC 3.1.3.5). Catalysed by 5'/3'-nucleotidase: L2BAMS2_00221.
(2) Guanosine <=> Guanine. Guanosine + Orthophosphate <=> Guanine + alpha-D-Ribose 1-phosphate (R02147, EC 2.4.2.1). Catalysed by purine-nucleoside/S-methyl-5'-thioadenosine phosphorylase / adenosine deaminase: L2BAMS2_00058.
(3) Guanine => Xanthine. Reaction R01676. No gene is listed for this step.
(4) Xanthine => Urate. Reaction R02103 or R02107. No gene is listed for this step.

Further reactions:
* AMP => Adenine. AMP + H2O <=> Adenine + D-Ribose 5-phosphate (R00182, EC 3.2.2.4). Catalysed by AMP nucleosidase: L2BAMS2_00798.
* dAMP <=> dADP. ATP + dAMP <=> ADP + dADP (R01547, EC 2.7.4.3). Catalysed by adenylate kinase: L2BAMS2_00130.
* dAMP <=> Deoxyadenosine. dAMP + H2O <=> Deoxyadenosine + Orthophosphate (R02088, EC 3.1.3.5). Catalysed by 5'/3'-nucleotidase: L2BAMS2_00221.
* Adenosine <=> Adenine. Adenosine + Orthophosphate <=> Adenine + alpha-D-Ribose 1-phosphate (R01561, EC 2.4.2.1). Catalysed by purine-nucleoside/S-methyl-5'-thioadenosine phosphorylase / adenosine deaminase: L2BAMS2_00058.
* Xanthosine 5'-phosphate => Xanthosine. Xanthosine 5'-phosphate + H2O <=> Xanthosine + Orthophosphate (R02719, EC 3.1.3.5). Catalysed by 5'/3'-nucleotidase: L2BAMS2_00221.
* dGTP => dGMP. dGTP + H2O <=> dGMP + Diphosphate (R01855, EC 3.6.1.-). Catalysed by XTP/dITP diphosphohydrolase: L2BAMS2_00635.
* dGMP <=> Deoxyguanosine. dGMP + H2O <=> Deoxyguanosine + Orthophosphate (R01968, EC 3.1.3.5). Catalysed by 5'/3'-nucleotidase: L2BAMS2_00221.
* dGMP <=> dGDP. ATP + dGMP <=> ADP + dGDP (R02090, EC 2.7.4.8). Catalysed by guanylate kinase: L2BAMS2_00032.
* dZMP => dZDP. dZMP + ATP <=> dZDP + ADP (R12852, EC 2.7.4.8). Catalysed by guanylate kinase: L2BAMS2_00032.
* dZDP => dZTP. dZDP + ATP <=> dZTP + ADP (R12853, EC 2.7.4.6). Catalysed by nucleoside-diphosphate kinase: L2BAMS2_00525.
* IDP <=> ITP. ATP + IDP <=> ADP + ITP (R00722, EC 2.7.4.6). Catalysed by nucleoside-diphosphate kinase: L2BAMS2_00525.
* ITP => IMP. ITP + H2O <=> IMP + Diphosphate (R00720, EC 3.6.1.66). Catalysed by XTP/dITP diphosphohydrolase: L2BAMS2_00635.
* XTP => Xanthosine 5'-phosphate. XTP + H2O <=> Xanthosine 5'-phosphate + Diphosphate (R02720, EC 3.6.1.66). Catalysed by XTP/dITP diphosphohydrolase: L2BAMS2_00635.
* dIDP <=> dITP. ATP + dIDP <=> ADP + dITP (R03530, EC 2.7.4.6). Catalysed by nucleoside-diphosphate kinase: L2BAMS2_00525.
* dITP => 2'-Deoxyinosine 5'-phosphate. dITP + H2O <=> 2'-Deoxyinosine 5'-phosphate + Diphosphate (R03531, EC 3.6.1.66). Catalysed by XTP/dITP diphosphohydrolase: L2BAMS2_00635.
* 3'-AMP => Adenosine. 3'-AMP + H2O <=> Adenosine + Orthophosphate (R01562, EC 3.1.3.6). Catalysed by 5'/3'-nucleotidase: L2BAMS2_00221.
* Guanosine 3'-phosphate => Guanosine. Guanosine 3'-phosphate + H2O <=> Guanosine + Orthophosphate (R02148, EC 3.1.3.6). Catalysed by 5'/3'-nucleotidase: L2BAMS2_00221.

Compounds on the reference map, across all species:
ATP; ADP; CO2; Ammonia; AMP; GDP; Glycine; DNA; GTP; RNA; Glyoxylate; 3'-Phosphoadenylyl sulfate; Adenosine 3',5'-bisphosphate; Sulfate; L-Glutamine; ITP; Urea; IDP; D-Ribose 5-phosphate; 5-Phospho-alpha-D-ribose 1-diphosphate; IMP; dATP; GMP; Adenine; Carbamoyl phosphate; dADP; Oxalate; Adenosine; Adenylyl sulfate; Guanine; Hypoxanthine; dGTP; HCO3-; Inosine; ADP-ribose; Deoxyguanosine; dAMP; dGDP; dGMP; Urate; Xanthine; Guanosine; Allantoate; Deoxyadenosine; 3',5'-Cyclic AMP; (S)-Ureidoglycolate; alpha-D-Ribose 1-phosphate; Xanthosine 5'-phosphate; XTP; Oxalureate; 3',5'-Cyclic GMP; Guanosine 3',5'-bis(diphosphate); P1,P4-Bis(5'-adenosyl)tetraphosphate; P1,P4-Bis(5'-guanosyl) tetraphosphate; dIDP; dITP; 3'-AMP; Oxamate; Xanthosine; (S)-Ureidoglycine; (R)(-)-Allantoin; (S)-Allantoin; 2',3'-Cyclic AMP; N-Formiminoglycine; 5-Phosphoribosylamine; Aminoimidazole ribotide; Adenosine tetraphosphate; Inosine 5'-tetraphosphate; N6-(1,2-Dicarboxyethyl)-AMP; 5'-Phosphoribosylglycinamide; 5-Amino-4-imidazolecarboxyamide; 5'-Phosphoribosyl-N-formylglycinamide; P1,P4-Bis(5'-xanthosyl) tetraphosphate; Guanosine 3'-diphosphate 5'-triphosphate; 2-(Formamido)-N1-(5'-phosphoribosyl)acetamidine; 1-(5'-Phosphoribosyl)-5-amino-4-imidazolecarboxamide; 1-(5'-Phosphoribosyl)-5-formamido-4-imidazolecarboxamide; 1-(5-Phospho-D-ribosyl)-5-amino-4-imidazolecarboxylate; 1-(5'-Phosphoribosyl)-5-amino-4-(N-succinocarboxamide)-imidazole; 5-Aminoimidazole; Deoxyinosine; Urate-3-ribonucleoside; 5-Ureido-4-imidazole carboxylate; 5-Amino-4-imidazole carboxylate; Acetyl adenylate; Guanosine 3'-phosphate; 2',3'-Cyclic GMP; Imidazolone; 2'-Deoxyinosine 5'-phosphate; P1,P3-Bis(5'-adenosyl) triphosphate; 5'-Benzoylphosphoadenosine; 5'-Butyrylphosphoinosine; 5-Hydroxyisourate; 5-Hydroxy-2-oxo-4-ureido-2,5-dihydro-1H-imidazole-5-carboxylate; 5-Carboxyamino-1-(5-phospho-D-ribosyl)imidazole; N6-Succino-2-amino-2'-deoxyadenylate; dZMP; dZDP; dZTP; 8-Hydroxyadenine; 2,8-Dihydroxyadenine

Modules complete in this genome:
* Deoxyribonucleotide biosynthesis, ADP/GDP/CDP/UDP => dATP/dGTP/dCTP/dUTP (M00053)

Related pathways:
* Pentose phosphate pathway; Alanine, aspartate and glutamate metabolism; Glycine, serine and threonine metabolism; Glyoxylate and dicarboxylate metabolism; Thiamine metabolism; Riboflavin metabolism; Folate biosynthesis
